Phosphonate and phosphinate metabolism in Arthrobacter phenanthrenivorans (strain DSM 18606 / JCM 16027 / LMG 23796 / Sphe3)
Subsystem of Path2Models BMID000000141893, a genome-scale metabolic model of Arthrobacter phenanthrenivorans (strain DSM 18606 / JCM 16027 / LMG 23796 / Sphe3). It holds 10 reactions and 1 gene.
The model assigns no subsystems; reactions are grouped by the KEGG pathway of their KEGG reaction, so a group may be only a fragment of its pathway. Arrows are two-way because the pipeline did not curate directions.

- H(+) + CoA + N-acetyl demethylphosphinothricin <=> acetyl-CoA(4-) + demethyl-phosphinothricin in the intracellular. acetyl-CoA:demethylphosphinothricin N-acetyltransferase (EC 2.3.1.-), no gene assigned. KEGG R08871.
- H2O + acetyl-CoA(4-) + 3-[hydroxy(oxido)phosphoranyl]pyruvate(2-) <=> H(+) + CoA + phosphinomethylmalate in the intracellular. acetyl-CoA:phosphinopyruvate C-acetyltransferase (thioester-hydrolysing, carboxymethyl forming), no gene assigned. KEGG R08870.
- H2O + N-acetyl-phophinothricin tripeptide <=> acetate + phophinothricin tripeptide in the intracellular. N-acetylbialaphos amidohydrolase (EC 3.1.1.-), no gene assigned. KEGG R08876.
- 1-carboxylatovinyl carboxylatophosphonate(3-) <=> carboxyphosphinopyruvate in the intracellular. 1-carboxyvinyl carboxyphosphonate phosphorylmutase (EC 2.7.8.23), encoded by MetaCyc_GJHZ_1502_MONOMER. KEGG R08868.
- H(+) + carboxyphosphinopyruvate <=> CO(2) + 3-[hydroxy(oxido)phosphoranyl]pyruvate(2-) in the intracellular. carboxyphosphonopyruvate carboxy-lyase (EC 2.7.8.23), encoded by MetaCyc_GJHZ_1502_MONOMER. KEGG R08869.
- H(+) + CO(2) + phosphonoacetaldehyde <=> 2 H(+) + 3-phosphonatopyruvate in the intracellular. 3-phosphonopyruvate carboxy-lyase (EC 4.1.1.82), no gene assigned. KEGG R04053.
- H(+) + phosphoenolpyruvate <=> 3-phosphonatopyruvate in the intracellular. phosphoenolpyruvate 2,3-phosphonomutase (EC 5.4.2.9), encoded by MetaCyc_GJHZ_1502_MONOMER. KEGG R00661.
- H(+) + diphosphate(3-) + CMP-5'-phosphonoformate <=> H(+) + phosphonatoformate + CTP(3-) in the intracellular. CTP:phosphonoformate cytidylyltransferase, no gene assigned. KEGG R08867.
- H(+) + formate + hydroxymethylphosphonate <=> 2-hydroxyethylphosphonate + dioxygen in the intracellular. R08864 (EC 1.13.11.72), no gene assigned. KEGG R08864.
- H(+) + NADH(2-) + phosphonoacetaldehyde <=> 2-hydroxyethylphosphonate + NAD(+) in the intracellular. 2-hydroxyethylphosphonate:NAD+ oxidoreductase (EC 1.1.1.309), no gene assigned. KEGG R09478.